Alanine and Aspartate Metabolism in Lactobacillus suebicus DSM 5007 KCTC 3549
Subsystem of EMBL GEMs Lactobacillus suebicus DSM 5007 KCTC 3549, a genome-scale metabolic model of Lactobacillus suebicus DSM 5007 KCTC 3549. It holds 6 reactions and 9 genes.
The model file names no subsystems; reactions are grouped by the subsystem or pathway that their identifiers have in BiGG, VMH, KEGG or MetaCyc, so a group may be only a fragment of its pathway.

1. Alanine racemase (ALAR), EC 5.1.1.1
   L-Alanine <-> D-Alanine  (cytosol)
   Genes: WP_010623181.1

2. L-alanine transaminase (ALATA_L), EC 2.6.1.2
   2-Oxoglutarate + L-Alanine <-> L-Glutamate + Pyruvate  (cytosol)
   Genes: WP_010621543.1

3. Aspartate transaminase (ASPTA), EC 2.6.1.1
   2-Oxoglutarate + L-Aspartate <-> L-Glutamate + Oxaloacetate  (cytosol)
   Genes: WP_010621563.1 or WP_010622741.1 or WP_056938550.1

4. Aspartate semialdehyde dehydrogenase  irreversible (ASADi), EC 1.2.1.11
   4-Phospho-L-aspartate + H+ + Nicotinamide adenine dinucleotide phosphate - reduced -> L-Aspartate 4-semialdehyde + Nicotinamide adenine dinucleotide phosphate + Phosphate  (cytosol)
   Genes: WP_010622561.1

5. L-asparaginase (ASNN), EC 3.5.1.38
   L-Asparagine + H2O -> L-Aspartate + Ammonium  (cytosol)
   Genes: WP_010621548.1

6. Asparagine synthase (glutamine-hydrolysing) (ASNS1), EC 6.3.5.4
   L-Aspartate + ATP + L-Glutamine + H2O -> AMP + L-Asparagine + L-Glutamate + H+ + Diphosphate  (cytosol)
   Genes: WP_010621455.1 or WP_010621834.1